One subsystem of 1403335.5 (emmamglass/Bacterial_Pathogens_GENRE_Database), a genome-scale metabolic model of Porphyromonas gingivalis 381: 5 reactions and 10 genes.
The model file names no subsystems; reactions are grouped by the subsystem or pathway that their identifiers have in BiGG, VMH, KEGG or MetaCyc, so a group may be only a fragment of its pathway.
The model names genes by KEGG entries, such as pgi:PG_0950. These are probably homologs, not this organism's own genes.

reaction | equation | compartment | EC | gene rule | PMID
Aminomethyltransferase | NAD + Glycine + Tetrahydrofolate <-> 5-10-Methylenetetrahydrofolate + NADH + CO2 + NH3 | cytosol | 1.4.4.2, 1.8.1.4, 2.1.2.10 | pgi:PG_0950 or pgi:PG_1559 or pgn:PGN_0826 or pgn:PGN_1094 | -
Nad+ Oxidoreductase | NAD + Formate -> NADH + CO2 | cytosol | 1.17.1.9, 1.2.1.2 | tos:Theos_1375 | -
(S)-2-Hydroxy-Acid Oxidase | Glycolate + O2 -> H2O2 + Glyoxalate | cytosol | 1.1.3.15 | bbev:BBEV_1184 or saci:Sinac_1445 | -
Glycolate dehydrogenase (NAD) | NAD + Glycolate <-> NADH + Glyoxalate + H+ | cytosol | 1.1.1.26, 1.1.1.29, 1.1.99.14 | pgn:PGN_0936 or pgn:PGN_0125 | -
(2S)-ethylmalonyl-CoA epimerase | Ethylmalonyl-CoA <-> (2R)-ethylmalonyl-CoA | cytosol | 5.1.99.1 | pgi:PG_1613 | -

Subsystem: Glyoxylate and dicarboxylate metabolism